Lipoic acid metabolism in Desulfobacula toluolica (strain DSM 7467 / Tol2)
Subsystem of Path2Models BMID000000142532, a genome-scale metabolic model of Desulfobacula toluolica (strain DSM 7467 / Tol2). It holds 4 reactions and 2 genes.
The model assigns no subsystems; reactions are grouped by the KEGG pathway of their KEGG reaction, so a group may be only a fragment of its pathway. Arrows are two-way because the pipeline did not curate directions.

1. protein N6-(octanoyl)lysine:sulfur sulfurtransferase, EC 2.8.1.8
   2 5'-deoxyadenosine + 2 L-methionine zwitterion + a [lipoyl-carrier protein] N6-lipoyl-L-lysine ⇌ 2 S-adenosyl-L-methionine + Protein N6-(octanoyl)lysine + 2 a sulfur acceptor  (intracellular)
   Genes: TOL2_C20990
   KEGG R07767

2. octanoyl-[acp]:protein N6-octanoyltransferase, EC 2.3.1.181
   apoprotein + octanoyl-[acyl-carrier protein] ⇌ Protein N6-(octanoyl)lysine + holo-[acyl-carrier protein]  (intracellular)
   Genes: TOL2_C20980
   KEGG R07766

3. lipoyl-[acp]:protein N6-lipoyltransferase, EC 2.3.1.181
   holo-[acyl-carrier protein] + a [lipoyl-carrier protein] N6-lipoyl-L-lysine ⇌ Lipoyl-[acp] + apoprotein  (intracellular)
   Genes: TOL2_C20980
   KEGG R07769

4. octanoyl-[acp]:sulfur sulfurtransferase, EC 2.8.1.8
   2 5'-deoxyadenosine + 2 L-methionine zwitterion + Lipoyl-[acp] ⇌ 2 S-adenosyl-L-methionine + 2 a sulfur acceptor + octanoyl-[acyl-carrier protein]  (intracellular)
   Genes: TOL2_C20990
   KEGG R07768

Genes: TOL2_C20990, TOL2_C20980